aerobic respiration I (cytochrome c) in an organism or community that the file does not name
Subsystem of Oscillatoria-nigro-viridis (paromita98/RECONSTRUCTION-OF-GENOME-SCALE-METABOLIC-MODEL), a genome-scale metabolic model of an organism or community that the file does not name. It holds 10 reactions and 11 genes.

reaction | equation | compartment | EC | gene rule | PMID
rxn00058_c0: Ferrocytochrome-c:oxygen oxidoreductase | 4 H+ + O2 + 4 Cytochrome c2+ -> 2 H2O + 4 Cytochrome c3+ | cytosol | 1.9.3.1 | (NC_019729_1_1496171_1494540 or NC_019729_1_3083782_3085575) and NC_019729_1_3082705_3083574 | -
rxn05747_c0: quinone reductase | H+ + NADH + Menaquinone 7 -> NAD + mql7 | cytosol | 1.6.5.2 | - | -
rxn06108_c0: NADH:ubiquinone oxidoreductase | H+ + NADH + Q -> NAD + QH2 | cytosol | 1.6.5.9 | NC_019729_1_1164021_1166006 and (NC_019729_1_1166583_1168010 or NC_019729_1_2394053_2395201 or NC_019729_1_2846212_2847381 or NC_019729_1_6178869_6177652) and NC_019729_1_1679127_1680374 and NC_019729_1_1744823_1743912 | -
rxn08527_c0: fumarate reductase | Fumarate + Menaquinol 8 -> Succinate + Menaquinone 8 | cytosol | 1.3.5.1 | - | -
rxn09272_c0: fumarate reductase complex (i.e. FRD, involved in anaerobic respiration, repressed in aerobic respiration) | Succinate + Ubiquinone-8 -> Fumarate + Ubiquinol-8 | cytosol | 1.3.5.1 | NC_019729_1_870793_869066 | -
rxn08528_c0: fumarate reductase | Fumarate + 2-Demethylmenaquinol 8 -> Succinate + 2-Demethylmenaquinone 8 | cytosol | 1.3.5.1 | - | -
rxn09417_c0: Succinic dehydrogenase | Succinate + Ubiquinone-6 -> Fumarate + Ubiquinol-6 | cytosol | 1.3.5.1 | NC_019729_1_870793_869066 | -
rxn13706_c0: succinate dehydrogenase (menaquinol 7:0 proton) | Fumarate [cytosol] + mql7 [extracellular space] <-> Succinate [cytosol] + Menaquinone 7 [extracellular space] | several | 1.3.5.1 | - | -
rxn13707_c0: succinate dehydrogenase (methylmenaquinol 7: 0proton) | Fumarate [cytosol] + methymenaquinol 7 [extracellular space] -> Succinate [cytosol] + methylmenaquinone 7 [extracellular space] | several | 1.3.5.1 | - | -
rxn08976_c0: quinone reductase | H+ + NADH + 2-Demethylmenaquinone 8 -> NAD + 2-Demethylmenaquinol 8 | cytosol | 1.6.5.2 | - | -